# Tryptophan metabolism - Pseudomonas sp. JY-Q
KEGG pathway psjy00380
Organism: Pseudomonas sp. JY-Q (Prokaryotes > Bacteria > other Gammaproteobacteria > Pseudomonas)
The steps and any description are KEGG's general ones. This genome's genes are matched to them by orthology.
Class: Metabolism > Amino acid metabolism

[Reactions]
- 5-Hydroxy-L-tryptophan => Serotonin. 5-Hydroxy-L-tryptophan <=> Serotonin + CO2 (R02701, EC 4.1.1.28). Catalysed by aromatic-L-amino-acid/L-tryptophan decarboxylase: AA098_11430.
- L-Tryptophan => Tryptamine. L-Tryptophan <=> Tryptamine + CO2 (R00685, EC 4.1.1.105, 4.1.1.28). Catalysed by aromatic-L-amino-acid/L-tryptophan decarboxylase: AA098_11430.
- 3-Hydroxyanthranilate => Cinnavalininate. 2 3-Hydroxyanthranilate + 4 Oxygen <=> Cinnavalininate + 2 Superoxide + 2 Hydrogen peroxide + 2 H+ (R02670, EC 1.11.1.21, 1.11.1.6). Catalysed by catalase: AA098_25030, katE (AA098_27090), AA098_12520; catalase-peroxidase: AA098_17045.
- Indole-3-acetaldehyde => Indole-3-acetate. Indole-3-acetaldehyde + NAD+ + H2O <=> Indole-3-acetate + NADH + H+ (R02678, EC 1.2.1.3). Catalysed by aldehyde dehydrogenase (NAD+): AA098_17115.
- (Indol-3-yl)acetamide => Indole-3-acetate. (Indol-3-yl)acetamide + H2O <=> Indole-3-acetate + Ammonia (R03096, EC 3.5.1.4). Catalysed by amidase: AA098_12750, AA098_13490.
- 3-Hydroxykynurenamine => 4,8-Dihydroxyquinoline. 3-Hydroxykynurenamine + Oxygen <=> 4,8-Dihydroxyquinoline + Ammonia + Hydrogen peroxide (R04907, EC 1.4.3.4). Catalysed by monoamine oxidase: AA098_02055.
- 2-Oxoadipate => Glutaryl-CoA. 2-Oxoadipate + CoA + NAD+ <=> Glutaryl-CoA + CO2 + NADH + H+ (R01933, EC 1.2.1.-). Catalysed by dihydrolipoyl dehydrogenase: AA098_19185, AA098_20080, AA098_00150; 2-oxoglutarate dehydrogenase E2 component (dihydrolipoamide succinyltransferase): AA098_19190.
- Glutaryl-CoA => Crotonoyl-CoA. Glutaryl-CoA + Electron-transferring flavoprotein <=> Crotonoyl-CoA + Reduced electron-transferring flavoprotein + CO2 (R02488, EC 1.3.8.6). Catalysed by glutaryl-CoA dehydrogenase: AA098_26865.
- Crotonoyl-CoA => (S)-3-Hydroxybutanoyl-CoA. (S)-3-Hydroxybutanoyl-CoA <=> Crotonoyl-CoA + H2O (R03026, EC 4.2.1.17). Catalysed by enoyl-CoA hydratase: AA098_09565, AA098_14265; 3-hydroxyacyl-CoA dehydrogenase / enoyl-CoA hydratase / 3-hydroxybutyryl-CoA epimerase / enoyl-CoA isomerase: fadB (AA098_09130).
- (S)-3-Hydroxybutanoyl-CoA => Acetoacetyl-CoA. (S)-3-Hydroxybutanoyl-CoA + NAD+ <=> Acetoacetyl-CoA + NADH + H+ (R01975, EC 1.1.1.35). Catalysed by 3-hydroxyacyl-CoA dehydrogenase / enoyl-CoA hydratase / 3-hydroxybutyryl-CoA epimerase / enoyl-CoA isomerase: fadB.
- Acetoacetyl-CoA => Acetyl-CoA. 2 Acetyl-CoA <=> CoA + Acetoacetyl-CoA (R00238, EC 2.3.1.9). Catalysed by acetyl-CoA C-acetyltransferase: AA098_24500, AA098_04720, AA098_09555, AA098_17285.
- 5-Hydroxykynurenine => 5-Hydroxykynurenamine. 5-Hydroxykynurenamine + CO2 <=> 5-Hydroxykynurenine (R04909, EC 4.1.1.28). Catalysed by aromatic-L-amino-acid/L-tryptophan decarboxylase: AA098_11430.
- 5-Hydroxykynurenamine => 4,6-Dihydroxyquinoline. 5-Hydroxykynurenamine + H2O + Oxygen <=> 4,6-Dihydroxyquinoline + Ammonia + Hydrogen peroxide + H2O (R04908, EC 1.4.3.4). Catalysed by monoamine oxidase: AA098_02055.
- Serotonin => 5-Hydroxyindoleacetaldehyde. Serotonin + H2O + Oxygen <=> 5-Hydroxyindoleacetaldehyde + Ammonia + Hydrogen peroxide (R02908, EC 1.4.3.4). Catalysed by monoamine oxidase: AA098_02055.
- 5-Hydroxyindoleacetaldehyde => 5-Hydroxyindoleacetate. 5-Hydroxyindoleacetaldehyde + NAD+ + H2O <=> 5-Hydroxyindoleacetate + H+ + NADH (R04903, EC 1.2.1.3). Catalysed by aldehyde dehydrogenase (NAD+): AA098_17115.
- Tryptamine => Indole-3-acetaldehyde. Tryptamine + H2O + Oxygen <=> Indole-3-acetaldehyde + Ammonia + Hydrogen peroxide (R02173, EC 1.4.3.4). Catalysed by monoamine oxidase: AA098_02055.
